Achromobacter xylosoxidans GCA_034078005.1 (cristalzucsd/Achromobacter_xylosoxidans): Intracellular demand
Organism: Achromobacter xylosoxidans
6 reactions.
The model file names no subsystems; reactions are grouped by the subsystem or pathway that their identifiers have in BiGG, VMH, KEGG or MetaCyc, so a group may be only a fragment of its pathway.

Boundary reactions, cytoplasm, leaves the system: S-Adenosyl-4-methylthio-2-oxobutanoate; 5'-deoxyribose; Oxamate; Aminoacetaldehyde; P-Cresol; (2R,4S)-2-methyl-2,3,3,4-tetrahydroxytetrahydrofuran.